Path2Models BMID000000140341: Lipoic acid metabolism
Organism: Yersinia pestis biovar Microtus str. 91001
6 reactions and 3 genes.
The model assigns no subsystems; reactions are grouped by the KEGG pathway of their KEGG reaction, so a group may be only a fragment of its pathway. Arrows are two-way because the pipeline did not curate directions.

- AMP + a [lipoyl-carrier protein] N6-lipoyl-L-lysine ⇌ lipoyl-AMP(1-) + apoprotein in the intracellular. R07771 (EC 2.7.7.63), encoded by YP_2200.
- H(+) + lipoate + ATP ⇌ diphosphate(3-) + lipoyl-AMP(1-) in the intracellular. ATP:lipoate adenylyltransferase (EC 2.7.7.63), encoded by YP_2200.
- holo-[acyl-carrier protein] + a [lipoyl-carrier protein] N6-lipoyl-L-lysine ⇌ Lipoyl-[acp] + apoprotein in the intracellular. lipoyl-[acp]:protein N6-lipoyltransferase (EC 2.3.1.181), encoded by YP_1114.
- 2 5'-deoxyadenosine + 2 L-methionine zwitterion + Lipoyl-[acp] ⇌ 2 S-adenosyl-L-methionine + 2 a sulfur acceptor + octanoyl-[acyl-carrier protein] in the intracellular. octanoyl-[acp]:sulfur sulfurtransferase (EC 2.8.1.8), encoded by YP_1115.
- 2 5'-deoxyadenosine + 2 L-methionine zwitterion + a [lipoyl-carrier protein] N6-lipoyl-L-lysine ⇌ 2 S-adenosyl-L-methionine + Protein N6-(octanoyl)lysine + 2 a sulfur acceptor in the intracellular. protein N6-(octanoyl)lysine:sulfur sulfurtransferase (EC 2.8.1.8), encoded by YP_1115.
- apoprotein + octanoyl-[acyl-carrier protein] ⇌ Protein N6-(octanoyl)lysine + holo-[acyl-carrier protein] in the intracellular. octanoyl-[acp]:protein N6-octanoyltransferase (EC 2.3.1.181), encoded by YP_1114.